# Exopolysaccharide biosynthesis - Planctomyces sp. SH-PL14
KEGG pathway pls00543
Organism: Planctomyces sp. SH-PL14 (Prokaryotes > Bacteria > Planctomycetota > Planctomyces)
Genes are placed on KEGG's reference pathway by orthology. The organism may not use every step.
Class: Metabolism > Glycan biosynthesis and metabolism

Extracellular polysaccharides or exopolysaccharides (EPS) are diverse macromolecules synthesized by microorganisms and secreted into the surrounding environment. Major parts of biofilms for bacterial communities are formed by exopolysaccharides, such as colonic acid, alginate, Psl polysaccharide, poly-N-acetyl-glucosamine and vibrio polysaccharide. Other examples of EPSs include amylovoran and stewartan in plant-pathogenic bacteria, as well as industrially used xanthan.

## Genes
  tagO_1 (VT03_02570): putative undecaprenyl-phosphate N-acetylglucosaminyl 1-phosphate transferase [K02851; EC 2.7.8.33, 2.7.8.35]
  tagO_2 (VT03_09345): putative undecaprenyl-phosphate N-acetylglucosaminyl 1-phosphate transferase [K02851; EC 2.7.8.33, 2.7.8.35]
  patA_2 (VT03_26550): Peptidoglycan O-acetyltransferase [K19294]
  cysE_1 (VT03_06375): Serine acetyltransferase [K00640; EC 2.3.1.30]
  cysE_2 (VT03_24720): Serine acetyltransferase [K00640; EC 2.3.1.30]
  cysE_3 (VT03_29525): Serine acetyltransferase [K00640; EC 2.3.1.30]
  VT03_07255: Acyltransferase family protein [K16568]
